# Cardiolipin Biosynthesis CL(14:0/18:2(9Z,12Z)/22:6(4Z,7Z,10Z,13Z,16Z,19Z)/14:0) (PW277463)

Organism: Mus musculus
Category: Metabolic
Propagated by homology from PW202962

## Summary
Cardiolipin (CL) is an important component of the inner mitochondrial membrane where it constitutes about 20% of the total lipid composition. It is essential for the optimal function of numerous enzymes that are involved in mitochondrial energy metabolism (Wikipedia). Cardiolipin biosynthesis occurs mainly in the mitochondria, but there also exists an alternative synthesis route for CDP-diacylglycerol that takes place in the endoplasmic reticulum. This second route may supplement this pathway. All membrane-localized enzymes are coloured dark green in the image. First, dihydroxyacetone phosphate (or glycerone phosphate) from glycolysis is used by the cytosolic enzyme glycerol-3-phosphate dehydrogenase [NAD(+)] to synthesize sn-glycerol 3-phosphate. Second, the mitochondrial outer membrane enzyme glycerol-3-phosphate acyltransferase esterifies an acyl-group to the sn-1 position of sn-glycerol 3-phosphate to form 1-acyl-sn-glycerol 3-phosphate (lysophosphatidic acid or LPA). Third, the enzyme 1-acyl-sn-glycerol-3-phosphate acyltransferase converts LPA into phosphatidic acid (PA or 1,2-diacyl-sn-glycerol 3-phosphate) by esterifying an acyl-group to the sn-2 position of the glycerol backbone. PA is then transferred to the inner mitochondrial membrane to continue cardiolipin synthesis. Fourth, magnesium-dependent phosphatidate cytidylyltransferase catalyzes the conversion of PA into CDP-diacylglycerol. Fifth, CDP-diacylglycerol--glycerol-3-phosphate 3-phosphatidyltransferase synthesizes phosphatidylglycerophosphate (PGP). Sixth, phosphatidylglycerophosphatase and protein-tyrosine phosphatase dephosphorylates PGP to form phosphatidylglycerol (PG). Last, cardiolipin synthase catalyzes the synthesis of cardiolipin by transferring a phosphatidyl group from a second CDP-diacylglycerol to PG. It requires a divalent metal cation cofactor.

## Proteins
Glycerol-3-phosphate dehydrogenase [NAD(+)], cytoplasmic (Gpd1, P13707); Glycerol-3-phosphate dehydrogenase [NAD(+)], cytoplasmic (Gpd1, Q5DTS5); 1-Acyl-sn-glycerol-3-phosphate acyltransferase epsilon (Agpat5, Q9D1E8); 1-acyl-sn-glycerol-3-phosphate acyltransferase epsilon (Agpat5, Q8CGN6); Phosphatidate cytidylyltransferase 2 (Cds2, Q99L43); Phosphatidate cytidylyltransferase 2 (Cds2, Q6NSU1); CDP-diacylglycerol--glycerol-3-phosphate 3-phosphatidyltransferase, mitochondrial (Pgs1, Q8BHF7); CDP-diacylglycerol--glycerol-3-phosphate 3-phosphatidyltransferase, mitochondrial (Pgs1, Q8R4R7); Phosphatidylglycerophosphatase and protein-tyrosine phosphatase 1 (Ptpmt1, Q66GT5); Phosphatidylglycerophosphatase and protein-tyrosine phosphatase 1 (Ptpmt1, Q9D622); Glycerol-3-phosphate acyltransferase; Cardiolipin synthase

## Genes in the diagram
Gpam, Crls1

## Metabolites
CDP-DG(14:0/18:2(9Z,12Z)); Coenzyme A; Cytidine monophosphate; Cytidine triphosphate; Dihydroxyacetone phosphate; Glycerol 3-phosphate; Hydrogen Ion; Linoleoyl-CoA; LysoPA(14:0/0:0); NAD; NADH; PA(14:0/18:2(9Z,12Z)); PG(16:0/16:0); PGP(14:0/18:2(9Z,12Z)); Phosphate; Pyrophosphate; Tetradecanoyl-CoA ; Water

## Reactions among these elements
1. Dihydroxyacetone phosphate + NADH => Glycerol 3-phosphate + NAD; enzyme: Glycerol-3-phosphate dehydrogenase [NAD(+)], cytoplasmic (Gpd1)
2. CDP-DG(14:0/18:2(9Z,12Z)) + Glycerol 3-phosphate => PGP(14:0/18:2(9Z,12Z)) + Cytidine monophosphate; enzyme: CDP-diacylglycerol--glycerol-3-phosphate 3-phosphatidyltransferase, mitochondrial
3. Tetradecanoyl-CoA  + Glycerol 3-phosphate => Coenzyme A + LysoPA(14:0/0:0); enzyme: Glycerol-3-phosphate acyltransferase (Gpam), glycerol-3-phosphate acyltransferase
4. LysoPA(14:0/0:0) + Linoleoyl-CoA => Coenzyme A + PA(14:0/18:2(9Z,12Z)); enzyme: 1-Acyl-sn-glycerol-3-phosphate acyltransferase epsilon